Unconfirmed_Organism:_Genus_species_SEED_model (diCenzo-GC/M14_genome_analyses): Methane metabolism
Organism: an organism or community that the file does not name
5 reactions and 14 genes.
The model file names no subsystems; reactions are grouped by the subsystem or pathway that their identifiers have in BiGG, VMH, KEGG or MetaCyc, so a group may be only a fragment of its pathway.

1. S-(hydroxymethyl)glutathione dehydrogenase, EC 1.-.-.-, 1.1.1.284
   NAD + S-(Hydroxymethyl)glutathione ⇌ NADH + H+ + S-Formylglutathione  (cytosol_0)
   Genes: CDS_3125 or BLJAPNOD_03182

2. D-Xylulose-5-phosphate:formaldehyde glycolaldehydetransferase, EC 2.2.1.3
   Formaldehyde + D-Xylulose5-phosphate ⇌ Glyceraldehyde3-phosphate + Glycerone  (cytosol_0)
   Genes: CDS_3749 or CDS_4 or CDS_5000

3. D fructose 1 6 bisphosphate D glyceraldehyde 3 phosphate lyase glycerone phosphate forming, EC 4.1.2.13
   D-fructose-1,6-bisphosphate ⇌ Glycerone-phosphate + Glyceraldehyde3-phosphate  (cytosol_0)
   Genes: BLJAPNOD_04800 or BLJAPNOD_01256

4. D-Fructose-1,6-bisphosphate 1-phosphohydrolase, EC 3.1.3.11
   H2O + D-fructose-1,6-bisphosphate → Phosphate + D-fructose-6-phosphate  (cytosol_0)
   Genes: CDS_4124 or CDS_3827 or CDS_1445 or CDS_1169

5. D arabino hex 3 ulose 6 phosphate isomerase, EC 5.3.1.27
   D-arabino-6-Phospho-hex-3-ulose ⇌ D-fructose-6-phosphate  (cytosol_0)
   Genes: CDS_4024 or BLJAPNOD_01106 or CDS_1083

Genes: CDS_3125, BLJAPNOD_03182, CDS_3749, CDS_4, CDS_5000, CDS_4124, CDS_3827, CDS_1445, CDS_1169, BLJAPNOD_04800, BLJAPNOD_01256, CDS_4024, BLJAPNOD_01106, CDS_1083